Xylan Metabolism in an organism or community that the file does not name
Subsystem of SRR9220429.asm1 (Gibbons-Lab/2021_microbiome_course_data), a genome-scale metabolic model of an organism or community that the file does not name. It holds 4 reactions and 2 genes.
The model file names no subsystems; reactions are grouped by the subsystem or pathway that their identifiers have in BiGG, VMH, KEGG or MetaCyc, so a group may be only a fragment of its pathway.

1. Alpha-glucuronidase, de-branching xylan
   H2O + Xylan (4 backbone units, 1 glcur side chain) <-> D-Glucuronate + Xylotetraose  (cytosol)
   Genes: k141_3179_2

2. Exo-xylosidase
   3 H2O + Xylotetraose <-> 4 D-Xylose  (cytosol)
   Genes: k141_2280_77

3. Exo-xylosidase
   2 H2O + Xylotriose <-> 3 D-Xylose  (cytosol)
   Genes: k141_2280_77

4. Exo-xylosidase
   H2O + Xylobiose <-> 2 D-Xylose  (cytosol)
   Genes: k141_2280_77